# Cardiolipin Biosynthesis CL(20:4(5Z,8Z,11Z,14Z)/20:4(5Z,8Z,11Z,14Z)/20:5(5Z,8Z,11Z,14Z,17Z)/18:0) (SMP0336368)

Organism: Mus musculus
Category: Metabolite Pathway / Metabolic

## Summary
Cardiolipin (CL) is an important component of the inner mitochondrial membrane where it constitutes about 20% of the total lipid composition. It is essential for the optimal function of numerous enzymes that are involved in mitochondrial energy metabolism (Wikipedia). Cardiolipin biosynthesis occurs mainly in the mitochondria, but there also exists an alternative synthesis route for CDP-diacylglycerol that takes place in the endoplasmic reticulum. This second route may supplement this pathway. All membrane-localized enzymes are coloured dark green in the image. First, dihydroxyacetone phosphate (or glycerone phosphate) from glycolysis is used by the cytosolic enzyme glycerol-3-phosphate dehydrogenase [NAD(+)] to synthesize sn-glycerol 3-phosphate. Second, the mitochondrial outer membrane enzyme glycerol-3-phosphate acyltransferase esterifies an acyl-group to the sn-1 position of sn-glycerol 3-phosphate to form 1-acyl-sn-glycerol 3-phosphate (lysophosphatidic acid or LPA). Third, the enzyme 1-acyl-sn-glycerol-3-phosphate acyltransferase converts LPA into phosphatidic acid (PA or 1,2-diacyl-sn-glycerol 3-phosphate) by esterifying an acyl-group to the sn-2 position of the glycerol backbone. PA is then transferred to the inner mitochondrial membrane to continue cardiolipin synthesis. Fourth, magnesium-dependent phosphatidate cytidylyltransferase catalyzes the conversion of PA into CDP-diacylglycerol. Fifth, CDP-diacylglycerol--glycerol-3-phosphate 3-phosphatidyltransferase synthesizes phosphatidylglycerophosphate (PGP). Sixth, phosphatidylglycerophosphatase and protein-tyrosine phosphatase dephosphorylates PGP to form phosphatidylglycerol (PG). Last, cardiolipin synthase catalyzes the synthesis of cardiolipin by transferring a phosphatidyl group from a second CDP-diacylglycerol to PG. It requires a divalent metal cation cofactor.

## Reactions among these elements
1. Dihydroxyacetone phosphate + NADH => Glycerol 3-phosphate + NAD; enzyme: Glycerol-3-phosphate dehydrogenase [NAD(+)], cytoplasmic (Gpd1)
2. Arachidonyl-CoA + Glycerol 3-phosphate => Coenzyme A + LysoPA(20:4(5Z,8Z,11Z,14Z)/0:0); enzyme: Glycerol-3-phosphate acyltransferase (Gpam)
3. LysoPA(20:4(5Z,8Z,11Z,14Z)/0:0) + Arachidonyl-CoA => PA(20:4(5Z,8Z,11Z,14Z)/20:4(5Z,8Z,11Z,14Z)) + Coenzyme A; enzyme: 1-Acyl-sn-glycerol-3-phosphate acyltransferase epsilon (Agpat5)
4. Cytidine triphosphate + PA(20:4(5Z,8Z,11Z,14Z)/20:4(5Z,8Z,11Z,14Z)) => Pyrophosphate + CDP-DG(20:4(5Z,8Z,11Z,14Z)/20:4(5Z,8Z,11Z,14Z)); enzyme: Phosphatidate cytidylyltransferase 2 (Cds2)
5. CDP-DG(20:4(5Z,8Z,11Z,14Z)/20:4(5Z,8Z,11Z,14Z)) + Glycerol 3-phosphate => PGP(20:4(5Z,8Z,11Z,14Z)/20:4(5Z,8Z,11Z,14Z)) + Cytidine monophosphate; enzyme: CDP-diacylglycerol--glycerol-3-phosphate 3-phosphatidyltransferase, mitochondrial (Pgs1)

## Proteins
Glycerol-3-phosphate dehydrogenase [NAD(+)], cytoplasmic (Gpd1, P13707); Glycerol-3-phosphate dehydrogenase [NAD(+)], cytoplasmic (Gpd1, Q5DTS5); 1-Acyl-sn-glycerol-3-phosphate acyltransferase epsilon (Agpat5, Q9D1E8); 1-acyl-sn-glycerol-3-phosphate acyltransferase epsilon (Agpat5, Q8CGN6); Phosphatidate cytidylyltransferase 2 (Cds2, Q99L43); Phosphatidate cytidylyltransferase 2 (Cds2, Q6NSU1); CDP-diacylglycerol--glycerol-3-phosphate 3-phosphatidyltransferase, mitochondrial (Pgs1, Q8BHF7); CDP-diacylglycerol--glycerol-3-phosphate 3-phosphatidyltransferase, mitochondrial (Pgs1, Q8R4R7); Phosphatidylglycerophosphatase and protein-tyrosine phosphatase 1 (Ptpmt1, Q66GT5); Phosphatidylglycerophosphatase and protein-tyrosine phosphatase 1 (Ptpmt1, Q9D622); Glycerol-3-phosphate acyltransferase; Cardiolipin synthase

## Genes in the diagram
Gpam, Crls1

## Metabolites
Arachidonyl-CoA; CDP-DG(20:4(5Z,8Z,11Z,14Z)/20:4(5Z,8Z,11Z,14Z)); Coenzyme A; Cytidine monophosphate; Cytidine triphosphate; Dihydroxyacetone phosphate; Glycerol 3-phosphate; Hydrogen Ion; LysoPA(20:4(5Z,8Z,11Z,14Z)/0:0); NAD; NADH; PA(20:4(5Z,8Z,11Z,14Z)/20:4(5Z,8Z,11Z,14Z)); PG(16:0/16:0); PGP(20:4(5Z,8Z,11Z,14Z)/20:4(5Z,8Z,11Z,14Z)); Phosphate; Pyrophosphate; Water

## References
PMID 3027100, PMID 3755721, PMID 3015943, PMID 1721057, PMID 16682971, PMID 16141072